Photosynthesis in an organism or community that the file does not name
Subsystem of ModelinRefCondition_pgp181_c (bgoli/cbmpy-dev), a genome-scale metabolic model of an organism or community that the file does not name. It holds 11 reactions.
The model file names no subsystems; reactions are grouped by the subsystem or pathway that their identifiers have in BiGG, VMH, KEGG or MetaCyc, so a group may be only a fragment of its pathway.

1. Mehler reaction (MEHLER), EC 1.6.3.2
   H+ + 0.5 O2 + NADPH => H2O + NADP+  (cytosol)

2. photosystem I (ferrocytochrome) (PSI_2)
   2 Ferrocytochrome c6 [thylakoid lumen] + 2 Oxidized ferredoxin [cytosol] + 2 Photon [cytosol] => 2 Ferricytochrome c6 [thylakoid lumen] + 2 Reduced ferredoxin [cytosol]

3. ferredoxin---NADP+ reductase (FNOR), EC 1.18.1.2
   H+ + NADP+ + 2 Reduced ferredoxin <=> NADPH + 2 Oxidized ferredoxin  (cytosol)

4. photosystem I (plastocyanin) (PSI)
   2 Plastocyanin(Cu+) [thylakoid lumen] + 2 Oxidized ferredoxin [cytosol] + 2 Photon [cytosol] => 2 Plastocyanin(Cu2+) [thylakoid lumen] + 2 Reduced ferredoxin [cytosol]

5. Cyclic Electron Flow (FQR)
   2 H+ [cytosol] + Plastoquinone [thylakoid lumen] + 2 Reduced ferredoxin [cytosol] => Plastoquinol [thylakoid lumen] + 2 Oxidized ferredoxin [cytosol]

6. cytochrome oxidase bd (plastocianine-8_ 2 protons) (lumen) (CYTBDu)
   Plastoquinol + 0.5 O2 => Plastoquinone + H2O  (thylakoid lumen)

7. photosystem II (PSII)
   2 H+ [cytosol] + Plastoquinone [thylakoid lumen] + H2O [thylakoid lumen] + 2 Photon [cytosol] => 2 H+ [thylakoid lumen] + Plastoquinol [thylakoid lumen] + 0.5 O2 [thylakoid lumen]

8. cytochrome b6/f complex (CBFCu)
   2 H+ [cytosol] + Plastoquinol [thylakoid lumen] + 2 Plastocyanin(Cu2+) [thylakoid lumen] => 4 H+ [thylakoid lumen] + Plastoquinone [thylakoid lumen] + 2 Plastocyanin(Cu+) [thylakoid lumen]

9. cytochrome c oxidase, synechocystis (2 protons) (CYO1b2_syn)
   4 H+ [cytosol] + 2 Plastocyanin(Cu+) [thylakoid lumen] + 0.5 O2 [thylakoid lumen] => 2 H+ [thylakoid lumen] + 2 Plastocyanin(Cu2+) [thylakoid lumen] + H2O [thylakoid lumen]

10. cytochrome b6/f complex (CBFC2)
   2 H+ [cytosol] + 2 Ferricytochrome c6 [thylakoid lumen] + Plastoquinol [thylakoid lumen] => 4 H+ [thylakoid lumen] + 2 Ferrocytochrome c6 [thylakoid lumen] + Plastoquinone [thylakoid lumen]

11. cytochrome c oxidase, synechocystis (2 protons) (CYO1b_syn)
   4 H+ [cytosol] + 2 Ferrocytochrome c6 [thylakoid lumen] + 0.5 O2 [thylakoid lumen] => 2 H+ [thylakoid lumen] + 2 Ferricytochrome c6 [thylakoid lumen] + H2O [thylakoid lumen]